One subsystem of SRR9219865.asm1 (Gibbons-Lab/2021_microbiome_course_data), a genome-scale metabolic model of an organism or community that the file does not name: 6 reactions and 4 genes.
The model file names no subsystems; reactions are grouped by the subsystem or pathway that their identifiers have in BiGG, VMH, KEGG or MetaCyc, so a group may be only a fragment of its pathway.

reaction | equation | compartment | EC | gene rule | PMID
Acetyl-CoA synthase (propionate) | ATP + CoA + Propionate (n-C3:0) -> AMP + Propanoyl-CoA + Diphosphate | cytosol | 6.2.1.17 | k141_1599_74 or k141_201_135 | -
PACPT_1 | CoA + Propionyladenylate <-> AMP + Propanoyl-CoA | cytosol | - | k141_201_135 | -
Propionyl-CoA carboxylase | ATP + Bicarbonate + Propanoyl-CoA -> ADP + H+ + (S)-Methylmalonyl-CoA + Phosphate | cytosol | 6.4.1.3 | k141_691_131 | -
PPNDH2 | FAD + Propanoyl-CoA <-> FADH2 + Propenoyl-CoA | cytosol | - | k141_729_12 | -
APAT_1 | ATP + Propionate (n-C3:0) <-> Propionyladenylate + Diphosphate | cytosol | - | k141_201_135 | -
(S)-Methylmalonate semialdehyde:NAD+ oxidoreductase (CoA-propanoylating) | CoA + (S)-Methylmalonate semialdehyde + NAD+ -> CO2 + NADH + Propanoyl-CoA | cytosol | 1.2.1.27 | k141_729_12 | -

Genes: k141_1599_74, k141_201_135, k141_729_12, k141_691_131

Subsystem: Propanoate metabolism